Lahtvee2016 - Automatically generated model for S. cerevisiae - temp38_1 (BioModels MODEL1511100028): Lysine metabolism
Organism: Saccharomyces cerevisiae
8 reactions.

reaction | equation | compartment | EC | gene rule | PMID
U51__OLD: 2-aminoadipate transaminase | L-glutamate + 2-oxoadipate ⇌ 2-oxoglutarate + L-2-aminoadipate | cytosol | 2.6.1.39 | - | -
r0690: Saccharopine dehydrogenase [NAD+, L-lysine-forming] | L-saccharopine + NAD(+) + H2O ⇌ NADH + 2-oxoglutarate + L-lysine | cytosol | 1.5.1.7 | - | -
r0686: L-aminoadipate-semialdehyde dehydrogenase | ATP + NADPH + L-2-aminoadipate → AMP + NADP(+) + L-2-aminoadipate 6-semialdehyde + diphosphate | cytosol | 1.2.1.31 | - | -
r0687: Saccharopine dehydrogenase [NADP+, L-glutamate-forming] | NADPH + L-glutamate + L-2-aminoadipate 6-semialdehyde ⇌ L-saccharopine + NADP(+) + H2O | cytosol | 1.5.1.10 | - | -
LYS2_2_OLD: L-aminoadipate-semialdehyde dehydrogenase | ATP + NADH + L-2-aminoadipate → AMP + NAD(+) + L-2-aminoadipate 6-semialdehyde + diphosphate | cytosol | 1.2.1.31 | - | -
LYS12_OLD: Homoisocitrate dehydrogenase, mitochondrial | NAD(+) + homoisocitrate ⇌ NADH + 2-oxoadipate + CO2 | mitochondria | 1.1.1.87 | - | -
r0685: Homoaconitase, mitochondrial | homoisocitrate ⇌ but-1-ene-1,2,4-tricarboxylate + H2O | mitochondria | 4.2.1.36 | - | -
r0684: 2-methylcitrate dehydratase | homocitrate ⇌ but-1-ene-1,2,4-tricarboxylate + H2O | mitochondria | 4.2.1.79 | - | -